One subsystem of AGORA2 Lactobacillus buchneri ATCC 11577, a genome-scale metabolic model of Lactobacillus buchneri ATCC 11577, version 2.01: 23 reactions and 15 genes.
Reactions are grouped by the subsystem they have in other AGORA2 strains.

- (R)-2,3-Dihydroxy-3-methylbutanoate -> 3-methyl-2-oxobutanoate + H2O in the cytoplasm. dihydroxy-acid dehydratase (2,3-dihydroxy-3-methylbutanoate) (EC 4.2.1.9), encoded by 525318.3.1474.peg.
- 3-Carboxy-3-hydroxy-4-methylpentanoate + CoA + H+ <-> 3-methyl-2-oxobutanoate + Acetyl-CoA + H2O in the cytoplasm. 3-methyl-2-oxobutanoate synthase (EC 2.3.3.13, 4.1.3.12), encoded by 525318.3.548.peg.
- 2-Oxoglutarate + L-valine <-> 3-methyl-2-oxobutanoate + L-glutamate in the cytoplasm. Valine Transaminase (EC 2.6.1.42, 2.6.1.6), encoded by 525318.3.2573_18.peg or 525318.3.2574_18.peg.
- 2-Oxoglutarate + L-isoleucine <-> 3-methyl-2-oxopentanoate + L-glutamate in the cytoplasm. Isoleucine Transaminase (EC 2.6.1.42), encoded by 525318.3.2573_18.peg or 525318.3.2574_18.peg.
- 2-Oxoglutarate + L-leucine <-> 4-methyl-2-oxopentanoate + L-glutamate in the cytoplasm. Leucine Transaminase (EC 2.6.1.42, 2.6.1.6, 2.6.1.67), encoded by 525318.3.2573_18.peg or 525318.3.2574_18.peg.
- 3-hydroxy-2-methylpropanoate + NAD+ -> 2-methyl-3-oxopropanoate + H+ + NADH in the cytoplasm. 3 hydroxyisobutyrate dehydrogenase (EC 1.1.1.31), encoded by 525318.3.peg.843.
- D-erythro-3-Methylmalate + NAD+ -> 2-Oxobutanoate + CO2 + NADH in the cytoplasm. (2R,3S)-3-methylmalate:NAD+ oxidoreductase, encoded by 525318.3.549.peg.
- 2-Oxobutanoate + Hydroxy ethyl Thiamin diphosphate <-> (S)-2-Aceto-2-hydroxybutanoate + Thiamine diphosphate in the cytoplasm. (S)-2-Aceto-2-hydroxybutanoate pyruvate-lyase (carboxylating) (EC 2.2.1.6), encoded by 525318.3.1480_6.peg.
- (S)-2-Aceto-2-hydroxybutanoate <-> (R)-3-Hydroxy-3-methyl-2-oxopentanoate in the cytoplasm. (S)-2-Aceto-2-hydroxybutanoate isomerase (EC 1.1.1.86, 5.4.99.3), encoded by 525318.3.peg.1481.
- (R)-2,3-Dihydroxy-3-methylpentanoate + NADP+ <-> (R)-3-Hydroxy-3-methyl-2-oxopentanoate + H+ + NADPH in the cytoplasm. (R)-2,3-Dihydroxy-3-methylpentanoate:NADP+ oxidoreductase (EC 1.1.1.86), encoded by 525318.3.peg.1481.
- (S)-2-Aceto-2-hydroxybutanoate + H+ + NADPH <-> (R)-2,3-Dihydroxy-3-methylpentanoate + NADP+ in the cytoplasm. ketol-acid reductoisomerase (2-Acetolactate) (EC 1.1.1.86), encoded by 525318.3.1481.peg.
- (R)-2,3-Dihydroxy-3-methylpentanoate -> 3-methyl-2-oxopentanoate + H2O in the cytoplasm. Dihydroxy-acid dehydratase (2,3-dihydroxy-3-methylpentanoate) (EC 4.2.1.9), encoded by 525318.3.1474.peg.
- H+ + Pyruvate + Thiamine diphosphate -> CO2 + Hydroxy ethyl Thiamin diphosphate in the cytoplasm. pyruvatethiamin diphosphate acetaldehydetransferase (EC 2.2.1.6), encoded by 525318.3.peg.1480.
- (S)-2-Acetolactate + Thiamine diphosphate <-> Hydroxy ethyl Thiamin diphosphate + Pyruvate in the cytoplasm. 2-Acetolactate pyruvate-lyase (carboxylating) (EC 2.2.1.6), encoded by 525318.3.1480_6.peg.
- S-Acetyldihydrolipoamide + Thiamine diphosphate -> Hydroxy ethyl Thiamin diphosphate + lipoamide in the cytoplasm. Lipoamide synthase (EC 1.2.4.1), encoded by 525318.3.peg.2545 and 525318.3.peg.2546.
- 3-Carboxy-2-hydroxy-4-methylpentanoate + NAD+ <-> 3-Carboxy-4-methyl-2-oxopentanoate + H+ + NADH in the cytoplasm. 3-isopropylmalate dehydrogenase (EC 1.1.1.85), encoded by 525318.3.549.peg.
- 3-Carboxy-4-methyl-2-oxopentanoate + H+ -> 4-methyl-2-oxopentanoate + CO2 in the cytoplasm. 2-Oxo-4-methyl-3-carboxypentanoate decarboxylation (EC 1.1.1.85), no gene assigned.
- 3-Carboxy-2-hydroxy-4-methylpentanoate <-> 2-Isopropylmaleate + H2O in the cytoplasm. 3-isopropylmalate dehydratase (EC 4.2.1.33), encoded by 525318.3.550_15.peg or 525318.3.551_16.peg.
- 2-Isopropylmaleate + H2O <-> 3-Carboxy-3-hydroxy-4-methylpentanoate in the cytoplasm. 2-isopropylmalate hydratase (EC 4.2.1.33), encoded by 525318.3.550_15.peg or 525318.3.551_16.peg.
- (R)-2,3-Dihydroxy-3-methylbutanoate + NADP+ <-> (S)-2-Acetolactate + H+ + NADPH in the cytoplasm. ketol-acid reductoisomerase (2,3-dihydroxy-3-methylbutanoate) (EC 1.1.1.86), encoded by 525318.3.1481.peg.
- (S)-2-Acetolactate <-> 2-Oxo-3-hydroxyisovalerate in the cytoplasm. (S)-2-Acetolactate isomerase (EC 5.4.99.3, 1.1.1.86), encoded by 525318.3.1481.peg.
- (R)-2,3-Dihydroxy-3-methylbutanoate + NADP+ <-> 2-Oxo-3-hydroxyisovalerate + H+ + NADPH in the cytoplasm. ketol-acid reductoisomerase (2,3-dihydroxy-3-methylbutanoate) (EC 1.1.1.86), encoded by 525318.3.1481.peg.
- 2-methylacetoacetyl-CoA(4-) + CoA -> Acetyl-CoA + Propanoyl-CoA in the cytoplasm. 2-Methylacetyl-CoA thiolase (EC 2.3.1.16), encoded by 525318.3.peg.2.

Genes: 525318.3.peg.1481, 525318.3.548.peg, 525318.3.1480_6.peg, 525318.3.peg.1480, 525318.3.1481.peg, 525318.3.1474.peg, 525318.3.peg.843, 525318.3.2573_18.peg, 525318.3.2574_18.peg, 525318.3.549.peg, 525318.3.550_15.peg, 525318.3.551_16.peg, 525318.3.peg.2545, 525318.3.peg.2546, 525318.3.peg.2

Subsystem: Valine, leucine, and isoleucine metabolism